One subsystem of 220684.0 (lanl/friendlyNets), a genome-scale metabolic model of Neobacillus drentensis: 4 reactions and 9 genes.
The model file names no subsystems; reactions are grouped by the subsystem or pathway that their identifiers have in BiGG, VMH, KEGG or MetaCyc, so a group may be only a fragment of its pathway.

- Homoprotocatechuate + O2 → 5-Carboxymethyl-2-hydroxymuconic semialdehyde + H+ in the cytosol. 3,4-Dihydroxyphenylacetate:oxygen 2,3-oxidoreductase (decyclizing) (EC 1.13.11.15), encoded by ULT59179.1.
- H2O + NAD + 5-Carboxymethyl-2-hydroxymuconic semialdehyde → 5-Carboxymethyl-2-hydroxymuconate + NADH + 2 H+ in the cytosol. 5-carboxymethyl-2-hydroxymuconic-semialdehyde:NAD+ oxidoreductase (EC 1.1.1.312, 1.2.1.45, 1.2.1.60), encoded by ULT54992.1 or ULT59175.1.
- H+ + Fumarate + Acetoacetate ⇌ Fumarylacetoacetate + H2O in the cytosol. 4-fumarylacetoacetate fumarylhydrolase (EC 3.7.1.2), encoded by ULT58855.1 or ULT58747.1 or ULT57326.1 or ULT57616.1 or ULT58986.1 or ULT56122.1.
- Pyruvate + L-Tyrosine → L-Alanine + p-hydroxyphenylpyruvate in the cytosol. L-tyrosine:pyruvate aminotransferase (EC 2.6.1.58), no gene assigned.

Subsystem: Tyrosine metabolism